16bestgem Ectocarpus sp7, a genome-scale metabolic model of Ectocarpus: subsystems with one or two reactions (part 1 of 10)

2'-deoxymugineic acid phytosiderophore biosynthesis
1. 3''-deamino-3''-oxonicotianamine reductase
   3''-deamino-3''-oxonicotianamine + NAD(P)H + H+ -> 2'-deoxymugineate + NAD(P)+  (cytosol)
   Genes: Ec_28_002710_1
2. ATP:L-methione S-adenosyltransferase
   L-methionine + H2O + ATP -> S-adenosyl-L-methionine + phosphate + diphosphate  (cytosol)
   Genes: Ec_06_008470_1

L-malate degradation II
1. (S)-Malate:NADP+ oxidoreductase(oxaloacetate-decarboxylating)
   (S)-malate + NAD+ -> NADH + pyruvate + CO2  (cytosol)
   Genes: (Ec_01_003680_1) or (Ec_07_002080_1 and Ec_07_002070_1 and Ec_07_002080_4) or (Ec_13_003780_1) or (Ec_15_004170_1)

L-carnitine degradation III
1. (S)-Malate:NADP+ oxidoreductase(oxaloacetate-decarboxylating)
   (S)-malate + NAD+ -> NADH + pyruvate + CO2  (cytosol)
   Genes: (Ec_01_003680_1) or (Ec_07_002080_1 and Ec_07_002070_1 and Ec_07_002080_4) or (Ec_13_003780_1) or (Ec_15_004170_1)

glycerol-3-phosphate shuttle
1. sn-Glycerol-3-phosphate:NAD+ 2-oxidoreductase
   glycerone phosphate + NADH + H+ -> NAD+ + sn-glycerol 3-phosphate  (cytosol)
   Genes: (Ec_27_006990_1) or (Ec_27_002200_2 and Ec_27_002200_1) or (Ec_05_004870_1) or (Ec_19_004200_1) or (Ec_19_001930_1) or (Ec_19_001930_1 and Ec_27_006990_1)
2. DL-glycerol 3-phosphate oxidase (misleading)
   an electron-transfer quinone + sn-glycerol 3-phosphate -> an electron-transfer quinol + glycerone phosphate  (cytosol)
   Genes: (Ec_19_004200_1) or (Ec_10_003310_1) or (Ec_05_003310_2 and Ec_05_003310_4 and Ec_05_003310_3 and Ec_05_003310_1) or (Ec_10_003470_1) or (Ec_19_004110_1 and Ec_19_004110_4 and Ec_19_004110_2 and Ec_19_004110_3)

gamma-butyrobetaine degradation
1. 4-Trimethylammoniobutanoate,2-oxoglutarate:oxygen oxidoreductase
   γ-butyrobetaine + 2-oxoglutarate + dioxygen -> L-carnitine + succinate + CO2  (cytosol)
   Genes: (Ec_06_002320_1 and Ec_06_002250_1) or (Ec_06_002320_1) or (Ec_06_002250_1) or (Ec_17_001250_1)

oleate biosynthesis II (animals and fungi)
1. Acyl-CoA desaturase
   stearoyl-CoA + 2 a ferrocytochrome b5 + dioxygen + 2 H+ -> oleoyl-CoA + 2 a ferricytochrome b5 + 2 H2O  (cytosol)
   Genes: (Ec_26_001950_1) or (Ec_24_002620_1) or (Ec_02_003380_1 and Ec_02_003380_3) or (Ec_20_005010_1) or (Ec_19_001920_1 and Ec_09_004450_1) or (Ec_09_004450_1) or (Ec_19_001920_1)

gamma-linolenate biosynthesis II (animals)
1. Fatty acid 6-desaturase
   linoleoyl-CoA + dioxygen + 2 a ferrocytochrome b5 + 2 H+ -> γ-linolenoyl-CoA + 2 H2O + 2 a ferricytochrome b5  (cytosol)
   Genes: Ec_00_010200_1 and Ec_00_010200_2

Spodoptera littoralis pheromone biosynthesis
1. n-tetradecanoyl-CoA, NADH:O2 oxidoreductase [11-(Z) desaturating]
   2 H+ + myristoyl-CoA + 2 a ferrocytochrome b5 + dioxygen -> (11Z)-tetradecenoyl-CoA + 2 a ferricytochrome b5 + 2 H2O  (cytosol)
   Genes: (Ec_00_010200_1 and Ec_00_010200_2) or (Ec_09_000380_1) or (Ec_25_000490_1)
2. palmitoyl-CoA Z11-desaturase
   palmitoyl-CoA + 2 a ferrocytochrome b5 + dioxygen + 2 H+ -> (11Z)-hexadecenoyl-CoA + 2 a ferricytochrome b5 + 2 H2O  (cytosol)
   Genes: (Ec_09_000380_1) or (Ec_25_000490_1) or (Ec_00_010200_1 and Ec_00_010200_2)

crepenynate biosynthesis
1. crepenynate synthase
   a [glycerolipid]-linoleate + dioxygen + 2 a ferrocytochrome b5 + 2 H+ -> a [glycerolipid]-crepenynate + 2 a ferricytochrome b5 + 2 H2O  (cytosol)
   Genes: (Ec_12_007160_1) or (Ec_20_005010_1)

even iso-branched-chain fatty acid biosynthesis
1. L-Valine:2-oxoglutarate aminotransferase
   L-valine + 2-oxoglutarate <-> L-glutamate + 3-methyl-2-oxobutanoate  (cytosol)
   Genes: (Ec_12_005530_1 and Ec_12_005560_1) or (Ec_12_005520_1) or (Ec_12_005530_1) or (Ec_20_001390_1) or (Ec_12_005560_1)
2. 3-Methyl-2-oxobutanoate:NAD+ oxidoreductase
   3-methyl-2-oxobutanoate + CoA + NAD+ -> isobutanoyl-CoA + CO2 + NADH  (cytosol)
   Genes: (Ec_18_000080_2 and Ec_18_000080_1) or (Ec_06_009010_1) or (Ec_06_009000_1 and Ec_06_009000_3 and Ec_06_009000_2) or (Ec_10_006360_1)

2,4-dinitrotoluene degradation
1. 2-methyl-3-oxopropanoate:NAD+ 3-oxidoreductase (CoA-propanoylating)
   methylmalonate semialdehyde + CoA + NAD+ + H2O -> propanoyl-CoA + hydrogencarbonate + NADH + H+  (cytosol)
   Genes: (Ec_26_001080_1) or (Ec_10_003810_1) or (Ec_06_003440_1) or (Ec_00_005400_1)

phytochromobilin biosynthesis
1. RXN-17523
   protoheme + 3 dioxygen + 6 a reduced ferredoxin [iron-sulfur] cluster + 8 H+ -> (Z,Z)-biliverdin-IX α + Fe2+ + carbon monoxide + 6 an oxidized ferredoxin [iron-sulfur] cluster + 3 H2O  (cytosol)
   Genes: Ec_04_005790_1
2. (3Z)-phytochromobilin:ferredoxin oxidoreductase
   (Z,Z)-biliverdin-IX α + 2 a reduced ferredoxin [iron-sulfur] cluster + 2 H+ -> (3Z)-phytochromobilin + 2 an oxidized ferredoxin [iron-sulfur] cluster  (cytosol)
   Genes: Ec_22_000060_1 and Ec_22_000060_2

butanol and isobutanol biosynthesis (engineered)
1. Aminoacetic acid:oxygen oxidoreductase (deaminating)
   glycine + H2O + dioxygen -> glyoxylate + ammonium + hydrogen peroxide  (cytosol)
   Genes: Ec_14_006950_1
2. RXN-14986
   3-ethylmalate + NAD+ -> 2-oxovalerate + CO2 + NADH  (cytosol)
   Genes: Ec_16_002120_1

pyruvate fermentation to opines
1. N2-(D-1-carboxyethyl)-L-arginine:NADP+ oxidoreductase
   L-arginine + pyruvate + NADH + H+ -> D-octopine + NAD+ + H2O  (cytosol)
   Genes: Ec_10_001890_1

assimilatory sulfate reduction I
1. 1.8.4.8-RXN
   3'-phosphoadenylyl-sulfate + a reduced thioredoxin -> adenosine 3',5'-bisphosphate + sulfite + an oxidized thioredoxin + 2 H+  (cytosol)
   Genes: Ec_26_002130_1
2. hydrogen-sulfide:NADP+ oxidoreductase
   sulfite + 3 NADPH + 5 H+ -> hydrogen sulfide + 3 NADP+ + 3 H2O  (cytosol)
   Genes: (Ec_02_004330_1 and Ec_02_004340_1) or (Ec_01_005040_1) or (Ec_02_004330_1)

ascorbate glutathione cycle
1. rxn02280
   2 monodehydroascorbate radical -> L-ascorbate + dehydroascorbate + 2 H+  (cytosol)
2. Glutathione:dehydroascorbate oxidoreductase
   dehydroascorbate + 2 glutathione -> L-ascorbate + glutathione disulfide  (cytosol)
   Genes: (Ec_01_010770_1) or (Ec_02_003740_1) or (Ec_25_003730_1) or (Ec_23_000700_1) or (Ec_20_001960_1)

1,3-beta-D-glucan biosynthesis
1. 1,3-beta-D-glucan synthase
   UDP-α-D-glucose + a 1,3-β-D-glucan -> a 1,3-β-D-glucan + UDP  (cytosol)
   Genes: (Ec_17_001360_1 and Ec_17_001360_2) or (Ec_17_004200_1) or (Ec_17_001360_1 and Ec_17_004200_1 and Ec_17_001360_2) or (Ec_08_004800_2 and Ec_08_004800_1) or (Ec_12_000870_1 and Ec_12_000870_2) or (Ec_08_004920_1 and Ec_08_004920_2) or (Ec_00_000820_1 and Ec_28_002440_1) or (Ec_08_004800_1 and Ec_08_004800_2 and Ec_08_004920_1 and Ec_08_004920_2 and Ec_08_004910_1)

L-lysine degradation II (L-pipecolate pathway)
1. L-2-Aminoadipate:2-oxoglutarate aminotransferase
   L-2-aminoadipate + 2-oxoglutarate <-> L-glutamate + 2-oxoadipate  (cytosol)
   Genes: Ec_01_007480_1
2. 2-Oxoadipate:lipoamde 2-oxidoreductase(decarboxylating and
   2-oxoadipate + NAD+ + CoA -> CO2 + NADH + glutaryl-CoA  (cytosol)
   Genes: (Ec_21_002310_1) or (Ec_10_000960_1)

L-lysine biosynthesis V
1. L-2-Aminoadipate:2-oxoglutarate aminotransferase
   L-2-aminoadipate + 2-oxoglutarate <-> L-glutamate + 2-oxoadipate  (cytosol)
   Genes: Ec_01_007480_1
2. Homoisocitrate hydro-lyase
   cis-homoaconitate + H2O -> (1R,2S)-homoisocitrate  (cytosol)
   Genes: (Ec_13_001950_1 and Ec_sdr_f_000030_1) or (Ec_16_001000_1)

L-lysine degradation XI (mammalian)
1. L-2-Aminoadipate:2-oxoglutarate aminotransferase
   L-2-aminoadipate + 2-oxoglutarate <-> L-glutamate + 2-oxoadipate  (cytosol)
   Genes: Ec_01_007480_1
2. 2-Oxoadipate:lipoamde 2-oxidoreductase(decarboxylating and
   2-oxoadipate + NAD+ + CoA -> CO2 + NADH + glutaryl-CoA  (cytosol)
   Genes: (Ec_21_002310_1) or (Ec_10_000960_1)

L-lysine degradation V
1. RXN-14932
   (R)-2-hydroxyglutarate + an oxidized electron carrier -> 2-oxoglutarate + a reduced two electron carrier  (cytosol)
   Genes: (Ec_26_003740_1 and Ec_26_003750_1) or (Ec_11_003080_2 and Ec_11_003080_1) or (Ec_10_005250_1)
2. L-2-Aminoadipate:2-oxoglutarate aminotransferase
   L-2-aminoadipate + 2-oxoglutarate <-> L-glutamate + 2-oxoadipate  (cytosol)
   Genes: Ec_01_007480_1

phosphopantothenate biosynthesis III (archaebacteria)
1. RXN-15635
   5,10-methylene-tetrahydromethanopterin + 3-methyl-2-oxobutanoate + H2O -> 2-dehydropantoate + tetrahydromethanopterin  (cytosol)
   Genes: (Ec_01_001700_1) or (Ec_12_004720_1)
2. (R)-Pantoate:NADP+ 2-oxidoreductase
   2-dehydropantoate + NADPH + H+ -> NADP+ + (R)-pantoate  (cytosol)
   Genes: (Ec_10_006360_1) or (Ec_10_004870_1) or (Ec_14_006010_1) or (Ec_20_001560_1)

3-methylbutanol biosynthesis (engineered)
1. 3-Carboxy-3-hydroxy-4-methylpentanoate 3-methyl-2-oxobutanoate-lyase
   acetyl-CoA + 3-methyl-2-oxobutanoate + H2O -> (2S)-2-isopropylmalate + CoA + H+  (cytosol)
   Genes: (Ec_28_002630_1) or (Ec_18_000460_1)
2. 2-Oxo-4-methyl-3-carboxypentanoate decarboxylation
   H+ + (2S)-2-isopropyl-3-oxosuccinate -> 4-methyl-2-oxopentanoate + CO2  (cytosol)

2-amino-3-carboxymuconate semialdehyde degradation to glutaryl-CoA
1. 2-Oxoadipate:lipoamde 2-oxidoreductase(decarboxylating and
   2-oxoadipate + NAD+ + CoA -> CO2 + NADH + glutaryl-CoA  (cytosol)
   Genes: (Ec_21_002310_1) or (Ec_10_000960_1)
2. 2-aminomuconate aminohydrolase
   H2O + (2Z,4E)-2-aminomuconate -> (3E)-2-oxohex-3-enedioate + ammonium  (cytosol)
   Genes: (Ec_05_005040_1 and Ec_05_005050_1) or (Ec_20_002010_1) or (Ec_05_005040_1) or (Ec_05_005050_1)

2-methylcitrate cycle I
1. 2-methylcitrate synthase
   propanoyl-CoA + H2O + oxaloacetate <-> (2S,3S)-2-methylcitrate + CoA + H+  (cytosol)
   Genes: Ec_01_009750_1
2. (2S,3R)-3-Hydroxybutane-1,2,3-tricarboxylate pyruvate-lyase
   (2R,3S)-2-methylisocitrate <-> succinate + pyruvate  (cytosol)
   Genes: (Ec_01_002250_1) or (Ec_12_007550_1)

2-methylcitrate cycle II
1. 2-methylcitrate synthase
   propanoyl-CoA + H2O + oxaloacetate <-> (2S,3S)-2-methylcitrate + CoA + H+  (cytosol)
   Genes: Ec_01_009750_1
2. (2S,3R)-3-Hydroxybutane-1,2,3-tricarboxylate pyruvate-lyase
   (2R,3S)-2-methylisocitrate <-> succinate + pyruvate  (cytosol)
   Genes: (Ec_01_002250_1) or (Ec_12_007550_1)

alkylnitronates degradation
1. ethylnitronate:oxygen 2-oxidoreductase (nitrite-forming)
   aci-nitroethane + dioxygen + FMNH2 -> acetaldehyde + nitrite + H2O + FMN + 2 H+  (cytosol)
   Genes: Ec_25_000760_1
2. ammonium-hydroxide:NADP+ oxidoreductase
   nitrite + 3 NAD(P)H + 5 H+ -> ammonium + 3 NAD(P)+ + 2 H2O  (cytosol)
   Genes: (Ec_05_000240_1) or (Ec_28_000480_1) or (Ec_15_000250_1) or (Ec_26_006160_1) or (Ec_04_003000_1) or (Ec_01_002200_1)

cobalamin salvage (eukaryotic)
1. [methionine synthase] reductase
   2 S-adenosyl-L-methionine + 2 cob(II)alamin-[methionine synthase] + NADPH -> 2 methylcob(III)alamin-[methionine synthase] + 2 S-adenosyl-L-homocysteine + NADP+ + H+  (cytosol)
   Genes: (Ec_19_001030_1) or (Ec_27_004260_1 and Ec_27_004270_1)
2. RXN-19334
   2 cob(II)alamin-[corrinoid adenosyltranferase] + a [reduced flavoprotein] -> 2 H+ + 2 cob(I)alamin-[corrinoid adenosyltranferase] + an [oxidized flavoprotein]  (cytosol)

mRNA capping II
1. S-adenosyl-L-methionine:mRNA (nucleoside-2'-O-)-methyltransferase
   S-adenosyl-L-methionine + a 5'-(N7-methyl 5'-triphosphoguanosine)-(ribonucleotide)-[mRNA] -> a 5'-(N7-methyl 5'-triphosphoguanosine)-(2'-O-methyl-ribonucleotide)-[mRNA] + S-adenosyl-L-homocysteine + H+  (cytosol)
   Genes: (Ec_27_002980_1) or (Ec_24_002650_1)

cyclopropane fatty acid (CFA) biosynthesis
1. 2.1.1.79-RXN
   S-adenosyl-L-methionine + a [phospholipid] cis-olefinic fatty acid -> a [phospholipid] fatty acid containing cyclopropane + S-adenosyl-L-homocysteine + H+  (cytosol)
   Genes: Ec_28_001010_2 and Ec_28_001010_1

aucuparin biosynthesis
1. BIS
   benzoyl-CoA + 3 malonyl-CoA + 3 H+ -> 3,5-dihydroxybiphenyl + 4 CoA + 4 CO2  (cytosol)
   Genes: (Ec_07_006660_1) or (Ec_07_003670_2 and Ec_07_003670_1) or (Ec_02_004580_1) or (Ec_07_003670_2 and Ec_07_003670_1 and Ec_07_006660_1 and Ec_02_004580_1)

phosphatidylcholine biosynthesis VII
1. 1-acyl-sn-glycero-3-phosphocholine acyltransferase
   an acyl-CoA + a 2-lysophosphatidylcholine <-> a phosphatidylcholine + CoA  (cytosol)
   Genes: (Ec_17_001090_1) or (Ec_04_001880_1 and Ec_27_005000_1 and Ec_27_005000_2) or (Ec_28_000400_1) or (Ec_19_002890_1 and Ec_19_002900_1) or (Ec_09_004370_1) or (Ec_06_003760_1)

wax esters biosynthesis I
1. acyl-CoA:long-chain-alcohol O-acyltransferase
   a long-chain fatty alcohol + a long-chain fatty acyl-CoA -> CoA + a long-chain alcohol--long-chain acyl wax ester  (cytosol)
   Genes: (Ec_02_003110_1) or (Ec_02_002850_1) or (Ec_09_001930_1) or (Ec_18_000010_1 and Ec_00_005610_1) or (Ec_02_003060_1 and Ec_02_003060_2) or (Ec_01_006330_1) or (Ec_05_001450_1)

wax esters biosynthesis II
1. Palmitate:CoA ligase (AMP-forming)
   a long-chain fatty acid + CoA + ATP -> AMP + a long-chain fatty acyl-CoA + diphosphate  (cytosol)
   Genes: (Ec_00_002940_1) or (Ec_12_008720_1) or (Ec_03_003740_1 and Ec_03_003740_2) or (Ec_01_001560_1) or (Ec_26_002720_1) or (Ec_03_003710_1) or (Ec_00_002470_1 and Ec_20_004610_1) or (Ec_02_006430_1) or (Ec_11_002500_1) or (Ec_21_004500_1) or (Ec_03_003710_1 and Ec_03_003740_1 and Ec_00_002940_1 and Ec_03_003740_2) or (Ec_00_002470_1) or (Ec_20_000090_1 and Ec_13_004510_1 and Ec_12_008060_1 and Ec_25_000270_3 and Ec_13_004510_3 and Ec_00_010310_2 and Ec_00_010310_1 and Ec_13_004510_2 and Ec_13_004510_4 and Ec_05_006490_1 and Ec_27_003890_1 and Ec_25_000270_1) or (Ec_10_001480_1) or (Ec_03_003740_1 and Ec_00_002940_1 and Ec_03_003740_2) or (Ec_02_001620_1)
2. acyl-CoA:long-chain-alcohol O-acyltransferase
   a long-chain fatty alcohol + a long-chain fatty acyl-CoA -> CoA + a long-chain alcohol--long-chain acyl wax ester  (cytosol)
   Genes: (Ec_02_003110_1) or (Ec_02_002850_1) or (Ec_09_001930_1) or (Ec_18_000010_1 and Ec_00_005610_1) or (Ec_02_003060_1 and Ec_02_003060_2) or (Ec_01_006330_1) or (Ec_05_001450_1)

phytochelatins biosynthesis
1. gamma-glutamylcysteine dipeptidyl transpeptidase
   a phytochelatin + glutathione -> a phytochelatin + glycine  (cytosol)
   Genes: Ec_14_005100_2 and Ec_14_005100_1

protein O-mannosylation III (mammals, core M3)
1. dolichol phosphomannose-protein mannosyltransferase
   a dolichyl β-D-mannosyl phosphate + a [protein]-(L-serine/L-threonine) -> a dolichyl phosphate + a 3-O-(α-D-mannosyl)-(Ser/Thr)-[protein] + H+  (cytosol)
   Genes: (Ec_01_007940_1) or (Ec_08_000090_1) or (Ec_11_001880_1) or (Ec_06_003490_1)
2. GDP-Man:DolP mannosyltransferase
   GDP-α-D-mannose + a dolichyl phosphate -> a dolichyl β-D-mannosyl phosphate + GDP  (cytosol)
   Genes: (Ec_14_002700_1) or (Ec_01_007940_1) or (Ec_28_003210_1) or (Ec_06_003490_1)

protein O-mannosylation I (yeast)
1. dolichol phosphomannose-protein mannosyltransferase
   a dolichyl β-D-mannosyl phosphate + a [protein]-(L-serine/L-threonine) -> a dolichyl phosphate + a 3-O-(α-D-mannosyl)-(Ser/Thr)-[protein] + H+  (cytosol)
   Genes: (Ec_01_007940_1) or (Ec_08_000090_1) or (Ec_11_001880_1) or (Ec_06_003490_1)
2. GDP-Man:DolP mannosyltransferase
   GDP-α-D-mannose + a dolichyl phosphate -> a dolichyl β-D-mannosyl phosphate + GDP  (cytosol)
   Genes: (Ec_14_002700_1) or (Ec_01_007940_1) or (Ec_28_003210_1) or (Ec_06_003490_1)

protein O-mannosylation II (mammals, core M1 and core M2)
1. dolichol phosphomannose-protein mannosyltransferase
   a dolichyl β-D-mannosyl phosphate + a [protein]-(L-serine/L-threonine) -> a dolichyl phosphate + a 3-O-(α-D-mannosyl)-(Ser/Thr)-[protein] + H+  (cytosol)
   Genes: (Ec_01_007940_1) or (Ec_08_000090_1) or (Ec_11_001880_1) or (Ec_06_003490_1)
2. GDP-Man:DolP mannosyltransferase
   GDP-α-D-mannose + a dolichyl phosphate -> a dolichyl β-D-mannosyl phosphate + GDP  (cytosol)
   Genes: (Ec_14_002700_1) or (Ec_01_007940_1) or (Ec_28_003210_1) or (Ec_06_003490_1)

mucin core 1 and core 2 O-glycosylation
1. glycoprotein-N-acetylgalactosamine 3-beta-galactosyltransferase
   UDP-α-D-galactose + a Tn antigen -> core 1 + UDP + H+  (cytosol)
   Genes: (Ec_04_006060_1 and Ec_14_006410_1 and Ec_04_006020_1 and Ec_04_006030_1 and Ec_21_001060_1) or (Ec_10_003470_1) or (Ec_21_001060_1) or (Ec_04_006060_1) or (Ec_14_006410_1) or (Ec_04_006020_1) or (Ec_04_006030_1) or (Ec_04_005930_1 and Ec_04_005930_4 and Ec_04_005930_3) or (Ec_01_008190_1) or (Ec_21_001060_1 and Ec_04_006020_1 and Ec_04_006030_1) or (Ec_04_005930_1 and Ec_04_005930_3) or (Ec_09_002600_1 and Ec_00_002540_1 and Ec_00_008840_1)
2. CMP-N-acetylneuraminate:beta-D-galactoside alpha-(2->3)-N-acetylneuraminyl-transferase
   CMP-N-acetyl-β-neuraminate + core 1 -> a sialyl-T-antigen + CMP + H+  (cytosol)
   Genes: Ec_14_005450_1

stachyose biosynthesis
1. UDPgalactose:myo-inositol 1-alpha-D-galactosyltransferase
   UDP-α-D-galactose + myo-inositol -> H+ + galactinol + UDP  (cytosol)
   Genes: Ec_20_003720_1
2. 1-alpha-D-Galactosyl-myo-inositol:sucrose
   galactinol + sucrose -> myo-inositol + raffinose  (cytosol)
   Genes: (Ec_26_006290_1 and Ec_26_006290_2) or (Ec_17_000840_1) or (Ec_26_006290_1) or (Ec_17_000840_1 and Ec_26_006290_1 and Ec_26_006290_2) or (Ec_26_006290_2)

lychnose and isolychnose biosynthesis
1. UDPgalactose:myo-inositol 1-alpha-D-galactosyltransferase
   UDP-α-D-galactose + myo-inositol -> H+ + galactinol + UDP  (cytosol)
   Genes: Ec_20_003720_1
2. 1-alpha-D-Galactosyl-myo-inositol:sucrose
   galactinol + sucrose -> myo-inositol + raffinose  (cytosol)
   Genes: (Ec_26_006290_1 and Ec_26_006290_2) or (Ec_17_000840_1) or (Ec_26_006290_1) or (Ec_17_000840_1 and Ec_26_006290_1 and Ec_26_006290_2) or (Ec_26_006290_2)

stellariose and mediose biosynthesis
1. UDPgalactose:myo-inositol 1-alpha-D-galactosyltransferase
   UDP-α-D-galactose + myo-inositol -> H+ + galactinol + UDP  (cytosol)
   Genes: Ec_20_003720_1
2. 1-alpha-D-Galactosyl-myo-inositol:sucrose
   galactinol + sucrose -> myo-inositol + raffinose  (cytosol)
   Genes: (Ec_26_006290_1 and Ec_26_006290_2) or (Ec_17_000840_1) or (Ec_26_006290_1) or (Ec_17_000840_1 and Ec_26_006290_1 and Ec_26_006290_2) or (Ec_26_006290_2)

glycosaminoglycan-protein linkage region biosynthesis
1. UDP-galactose:4-beta-D-galactosyl-O-beta-D-xylosylprotein 3-beta-D-galactosyltransferase
   UDP-α-D-galactose + a 3-O-[β-D-galactosyl-(1→4)-β-D-xylosyl]-L-seryl-[protein] -> a 3-O-[β-D-galactosyl-(1→3)-β-D-galactosyl-(1→4)-β-D-xylosyl]-L-seryl-[protein] + UDP + H+  (cytosol)
   Genes: (Ec_14_005280_1) or (Ec_26_000190_1) or (Ec_24_000030_1) or (Ec_08_004370_1)
2. UDP-D-xylose:core protein beta-D-xylosyltransferase
   UDP-α-D-xylose + a [protein]-L-serine -> a 3-O-(β-D-xylosyl)-L-seryl-[protein] + UDP + H+  (cytosol)
   Genes: (Ec_23_000390_1) or (Ec_02_004080_1) or (Ec_23_003230_1) or (Ec_15_002870_2 and Ec_15_002870_1 and Ec_15_002870_3 and Ec_15_002870_4) or (Ec_14_005460_1) or (Ec_14_003840_1) or (Ec_15_002870_4) or (Ec_23_000390_1 and Ec_14_003840_1 and Ec_23_003230_1 and Ec_14_005460_1) or (Ec_23_000390_1 and Ec_14_003840_1)

chondroitin biosynthesis
1. glucuronylgalactosylproteoglycan 4-beta-N-acetylgalactosaminyltransferase
   a 3-O-[β-D-GlcA-(1→3)-β-D-Gal-(1→3)-β-D-Gal-(1→4)-β-D-Xyl]-[core protein] + UDP-N-acetyl-α-D-galactosamine -> a 3-O-[β-D-GalNAc-(1→4)-β-D-GlcA-(1→3)-β-D-Gal-(1→3)-β-D-Gal-(1→4)-β-D-Xyl]-L-seryl-[protein] + H+ + UDP  (cytosol)
   Genes: (Ec_06_001180_1) or (Ec_26_001990_1)

protein N-glycosylation processing of proteins targeted for retention in cellular organelles (cis-Golgi, yeast)
1. alpha-1,6-mannosyltransferase
   GDP-α-D-mannose + Man8(GlcNAc)2-[protein] (isomer 8A1,2,3B1,3) -> Man9GlcNAc2-[protein] (isomer 9A1,2,3,4B1,3) + GDP + H+  (cytosol)
   Genes: (Ec_07_000750_1) or (Ec_03_004420_1) or (Ec_20_002810_1 and Ec_20_002810_2)

protein N-glycosylation processing of mannoproteins (cis-Golgi, yeast)
1. alpha-1,6-mannosyltransferase
   GDP-α-D-mannose + Man8(GlcNAc)2-[protein] (isomer 8A1,2,3B1,3) -> Man9GlcNAc2-[protein] (isomer 9A1,2,3,4B1,3) + GDP + H+  (cytosol)
   Genes: (Ec_07_000750_1) or (Ec_03_004420_1) or (Ec_20_002810_1 and Ec_20_002810_2)

homogalacturonan biosynthesis
1. UDP-D-galacturonate:1,4-alpha-poly-D-galacturonate
   UDP-α-D-galacturonate + a homogalacturonan -> a homogalacturonan + UDP  (cytosol)
   Genes: Ec_19_002730_1

galactolipid biosynthesis I
1. 1,2-diacylglycerol 3-beta-galactosyltransferase
   UDP-α-D-galactose + a 1,2-diacyl-sn-glycerol -> UDP + H+ + a 1,2-diacyl-3-O-(β-D-galactopyranosyl)-sn-glycerol  (cytosol)
   Genes: (Ec_28_002900_1) or (Ec_26_002880_1) or (Ec_20_002530_1) or (Ec_26_002980_1)
2. DGD1
   UDP-α-D-galactose + a 1,2-diacyl-3-O-(β-D-galactopyranosyl)-sn-glycerol -> H+ + an α,β-digalactosyldiacylglycerol + UDP  (cytosol)
   Genes: (Ec_07_005410_1) or (Ec_02_002430_1) or (Ec_04_003640_1) or (Ec_07_005410_1 and Ec_02_002430_1 and Ec_04_003640_1) or (Ec_02_002320_1)

neurosporene biosynthesis
1. Geranylgeranyl-diphosphate:geranylgeranyl-diphosphate
   2 geranylgeranyl diphosphate -> prephytoene diphosphate + diphosphate  (cytosol)
   Genes: (Ec_04_002810_1) or (Ec_11_003830_1)

lycopadiene biosynthesis
1. Geranylgeranyl-diphosphate:geranylgeranyl-diphosphate
   2 geranylgeranyl diphosphate -> prephytoene diphosphate + diphosphate  (cytosol)
   Genes: (Ec_04_002810_1) or (Ec_11_003830_1)

plastoquinol-9 biosynthesis II
1. solanesyl-diphosphate:4-hydroxybenzoate nonaprenyltransferase
   all-trans-nonaprenyl diphosphate + 4-Hydroxybenzoate -> 4-hydroxy-3-nonaprenylbenzoate + diphosphate  (cytosol)
   Genes: (Ec_14_006605_1) or (Ec_14_006600_1) or (Ec_00_007350_1) or (Ec_00_007360_1)
2. RXN-2762
   S-adenosyl-L-methionine + 2-methyl-6-all-trans-nonaprenyl-1,4-benzoquinol -> plastoquinol-9 + S-adenosyl-L-homocysteine + H+  (cytosol)
   Genes: (Ec_18_000910_1) or (Ec_21_003900_1)

2-aminoethylphosphonate degradation I
1. phosphonoacetaldehyde transaminase
   pyruvate + (2-aminoethyl)phosphonate <-> L-alanine + phosphonoacetaldehyde  (cytosol)
   Genes: Ec_27_003730_1 and Ec_27_003730_2

2-aminoethylphosphonate biosynthesis
1. phosphonoacetaldehyde transaminase
   pyruvate + (2-aminoethyl)phosphonate <-> L-alanine + phosphonoacetaldehyde  (cytosol)
   Genes: Ec_27_003730_1 and Ec_27_003730_2

2-aminoethylphosphonate degradation II
1. phosphonoacetaldehyde transaminase
   pyruvate + (2-aminoethyl)phosphonate <-> L-alanine + phosphonoacetaldehyde  (cytosol)
   Genes: Ec_27_003730_1 and Ec_27_003730_2

L-homophenylalanine biosynthesis
1. L-Phenylalanine(L-histidine):pyruvate aminotransferase
   L-phenylalanine + pyruvate <-> 3-phenyl-2-oxopropanoate + L-alanine  (cytosol)
   Genes: (Ec_00_001230_1) or (Ec_01_007480_1)

tRNA splicing I
1. tRNA 2'-phosphotransferase
   a 2'-phospho-[ligated tRNA] + NAD+ -> a spliced tRNA + ADP ribose 1'',2''-cyclic phosphate + nicotinamide  (cytosol)
   Genes: (Ec_16_004060_1) or (Ec_22_003560_1) or (Ec_12_005060_1) or (Ec_26_000800_1) or (Ec_15_000820_2 and Ec_15_000820_1) or (Ec_05_004290_1) or (Ec_12_000140_1) or (Ec_22_003560_2 and Ec_22_003560_1) or (Ec_22_003560_2)
2. splicing endonuclease
   a polycistronic tRNA precursor -> a 5'-half-tRNA molecule with a 2',3'-cyclic phosphate end + a 3'-half-tRNA molecule with a 5'-OH end + a tRNA intron with a 2',3'-cyclic phosphate and a 5'-hydroxyl terminus  (cytosol)
   Genes: (Ec_27_000820_1) or (Ec_14_001840_2 and Ec_14_001840_1) or (Ec_27_003060_1) or (Ec_27_000820_1 and Ec_27_000820_3 and Ec_27_000820_2) or (Ec_18_001250_2) or (Ec_27_000820_1 and Ec_27_000820_3 and Ec_18_001250_2 and Ec_27_000820_2) or (Ec_27_002960_1) or (Ec_07_003920_2 and Ec_07_003920_1) or (Ec_13_004450_1 and Ec_01_003750_1)

NAD biosynthesis III (from nicotinamide)
1. ATP:nicotinamide-nucleotide adenylyltransferase
   H+ + β-nicotinamide D-ribonucleotide + ATP -> NAD+ + diphosphate  (cytosol)
   Genes: (Ec_10_001940_1) or (Ec_12_002450_1 and Ec_12_002470_2) or (Ec_07_004950_1)

NAD salvage pathway IV (from nicotinamide riboside)
1. ATP:nicotinamide-nucleotide adenylyltransferase
   H+ + β-nicotinamide D-ribonucleotide + ATP -> NAD+ + diphosphate  (cytosol)
   Genes: (Ec_10_001940_1) or (Ec_12_002450_1 and Ec_12_002470_2) or (Ec_07_004950_1)

cell-surface glycoconjugate-linked phosphocholine biosynthesis
1. choline kinase
   choline + ATP -> H+ + phosphocholine + ADP  (cytosol)
   Genes: (Ec_26_006270_1) or (Ec_11_002500_1) or (Ec_16_004110_1) or (Ec_07_001220_1) or (Ec_07_001220_1 and Ec_26_006270_1) or (Ec_26_000850_1)
2. CTP:choline-phosphate cytidylyltransferase
   CTP + phosphocholine + H+ -> CDP-choline + diphosphate  (cytosol)
   Genes: (Ec_18_003790_2) or (Ec_15_001610_1) or (Ec_26_005010_1) or (Ec_07_004830_2 and Ec_07_004830_1 and Ec_07_004830_3)

GDP-L-fucose biosynthesis II (from L-fucose)
1. ATP:6-deoxy-L-galactose 1-phosphotransferase
   L-fucopyranose + ATP -> β-L-fucose 1-phosphate + ADP + H+  (cytosol)
   Genes: Ec_12_008200_1
2. GDP fucose pyrophosphorylase
   β-L-fucose 1-phosphate + GTP + H+ -> GDP-β-L-fucose + diphosphate  (cytosol)
   Genes: Ec_12_008200_1

poly(ribitol phosphate) wall teichoic acid biosynthesis II (S. aureus)
1. CTP:D-ribitol-5-phosphate cytidylyltransferase
   CTP + D-ribitol 5-phosphate + H+ -> CDP-ribitol + diphosphate  (cytosol)
   Genes: Ec_02_003190_1
2. UDP-N-acetylglucosamine 2-epimerase
   UDP-N-acetyl-α-D-glucosamine <-> UDP-N-acetyl-α-D-mannosamine  (cytosol)
   Genes: Ec_20_004670_1

poly(ribitol phosphate) wall teichoic acid biosynthesis I (B. subtilis)
1. CTP:D-ribitol-5-phosphate cytidylyltransferase
   CTP + D-ribitol 5-phosphate + H+ -> CDP-ribitol + diphosphate  (cytosol)
   Genes: Ec_02_003190_1
2. UDP-N-acetylglucosamine 2-epimerase
   UDP-N-acetyl-α-D-glucosamine <-> UDP-N-acetyl-α-D-mannosamine  (cytosol)
   Genes: Ec_20_004670_1

alpha-dystroglycan glycosylation
1. CTP:D-ribitol-5-phosphate cytidylyltransferase
   CTP + D-ribitol 5-phosphate + H+ -> CDP-ribitol + diphosphate  (cytosol)
   Genes: Ec_02_003190_1

phosphatidylinositol biosynthesis II (eukaryotes)
1. 2.7.8.11-RXN
   a CDP-diacylglycerol + myo-inositol -> a 1-phosphatidyl-1D-myo-inositol + CMP + H+  (cytosol)
   Genes: (Ec_18_001300_1) or (Ec_23_001230_1) or (Ec_23_001230_1 and Ec_18_001300_1)

L-selenocysteine biosynthesis I (bacteria)
1. ATP:selenide, water phosphotransferase
   H2O + selenide + ATP -> selenophosphate + phosphate + AMP  (cytosol)
   Genes: (Ec_01_007240_1) or (Ec_01_005250_1)
2. RXN0-2161
   a tRNAsec + ATP + L-serine -> an L-seryl-[tRNAsec] + diphosphate + AMP  (cytosol)
   Genes: (Ec_24_004300_1) or (Ec_00_002930_1 and Ec_14_005180_1 and Ec_18_002310_1 and Ec_00_002400_1) or (Ec_00_002930_1 and Ec_14_005180_1 and Ec_00_002400_1) or (Ec_18_002310_1) or (Ec_01_005790_1) or (Ec_08_002360_1) or (Ec_21_000210_1) or (Ec_11_001130_1)

anteiso-branched-chain fatty acid biosynthesis
1. L-Isoleucine:2-oxoglutarate aminotransferase
   L-isoleucine + 2-oxoglutarate <-> L-glutamate + (3S)-3-methyl-2-oxopentanoate  (cytosol)
   Genes: (Ec_20_001390_1) or (Ec_12_005520_1) or (Ec_12_005530_1 and Ec_12_005560_1) or (Ec_12_005560_1) or (Ec_12_005530_1)
2. (S)-3-methyl-2-oxopentanoate dehydrogenase (acylating)
   (3S)-3-methyl-2-oxopentanoate + NAD+ + CoA <-> (2S)-2-methylbutanoyl-CoA + NADH + CO2  (cytosol)
   Genes: (Ec_18_000080_2 and Ec_18_000080_1) or (Ec_06_009010_1) or (Ec_06_009000_1 and Ec_06_009000_3 and Ec_06_009000_2) or (Ec_10_006360_1)

odd iso-branched-chain fatty acid biosynthesis
1. L-Leucine:2-oxoglutarate aminotransferase
   L-leucine + 2-oxoglutarate <-> L-glutamate + 4-methyl-2-oxopentanoate  (cytosol)
   Genes: (Ec_12_005530_1 and Ec_12_005560_1) or (Ec_12_005520_1) or (Ec_12_005560_1) or (Ec_20_001390_1) or (Ec_12_005530_1)
2. 4-methyl-2-oxopentanoate dehydrogenase (acylating)
   4-methyl-2-oxopentanoate + CoA + NAD+ -> 3-methylbutanoyl-CoA + CO2 + NADH  (cytosol)
   Genes: (Ec_18_000080_2 and Ec_18_000080_1) or (Ec_06_009010_1) or (Ec_06_009000_1 and Ec_06_009000_3 and Ec_06_009000_2) or (Ec_10_006360_1)

quinate degradation II
1. 3-Dehydroquinate hydro-lyase
   3-dehydroquinate <-> H2O + 3-dehydroshikimate  (cytosol)
   Genes: (Ec_02_006010_1) or (Ec_06_009700_1) or (Ec_07_000550_1)

quinate degradation I
1. 3-Dehydroquinate hydro-lyase
   3-dehydroquinate <-> H2O + 3-dehydroshikimate  (cytosol)
   Genes: (Ec_02_006010_1) or (Ec_06_009700_1) or (Ec_07_000550_1)

gallate biosynthesis
1. 3-Dehydroquinate hydro-lyase
   3-dehydroquinate <-> H2O + 3-dehydroshikimate  (cytosol)
   Genes: (Ec_02_006010_1) or (Ec_06_009700_1) or (Ec_07_000550_1)

3-dehydroquinate biosynthesis I
1. Phosphoenolpyruvate:D-erythrose-4-phosphate
   phosphoenolpyruvate + D-erythrose 4-phosphate + H2O <-> 3-deoxy-D-arabino-heptulosonate 7-phosphate + phosphate  (cytosol)
   Genes: (Ec_01_004250_1 and Ec_01_004250_2) or (Ec_19_003790_1 and Ec_19_003790_3) or (Ec_19_003790_1) or (Ec_01_004250_1) or (Ec_17_001930_1)
2. 2-Dehydro-3-deoxy-D-arabino-heptonate 7-phosphate phosphate-lyase
   3-deoxy-D-arabino-heptulosonate 7-phosphate -> 3-dehydroquinate + phosphate  (cytosol)
   Genes: (Ec_02_006010_1) or (Ec_00_002010_1) or (Ec_06_009700_1) or (Ec_24_000340_1) or (Ec_28_003750_1 and Ec_28_003750_2)

ethylmalonyl-CoA pathway
1. rxn03874
   (3R)-3-hydroxybutanoyl-CoA <-> crotonyl-CoA + H2O  (cytosol)
   Genes: Ec_02_003190_1
2. Acetyl-CoA:acetyl-CoA C-acetyltransferase
   2 acetyl-CoA <-> acetoacetyl-CoA + CoA  (cytosol)
   Genes: (Ec_24_000870_1) or (Ec_22_002850_1) or (Ec_16_001250_1) or (Ec_09_002970_2 and Ec_09_002970_1) or (Ec_19_004630_1) or (Ec_26_003940_1 and Ec_26_003940_2) or (Ec_19_000190_1) or (Ec_11_005740_1) or (Ec_26_003940_2)

acetyl-CoA fermentation to butanoate
1. rxn03874
   (3R)-3-hydroxybutanoyl-CoA <-> crotonyl-CoA + H2O  (cytosol)
   Genes: Ec_02_003190_1
2. Acetyl-CoA:acetyl-CoA C-acetyltransferase
   2 acetyl-CoA <-> acetoacetyl-CoA + CoA  (cytosol)
   Genes: (Ec_24_000870_1) or (Ec_22_002850_1) or (Ec_16_001250_1) or (Ec_09_002970_2 and Ec_09_002970_1) or (Ec_19_004630_1) or (Ec_26_003940_1 and Ec_26_003940_2) or (Ec_19_000190_1) or (Ec_11_005740_1) or (Ec_26_003940_2)

superpathway of fatty acid biosynthesis initiation (E. coli)
1. Acyl-[acyl-carrier-protein]:malonyl-[acyl-carrier-protein]
   an acetyl-[acp] + a malonyl-[acp] + H+ -> a soluble [acyl-carrier protein] + an acetoacetyl-[acp] + CO2  (cytosol)
   Genes: (Ec_27_003480_2 and Ec_27_003480_1 and Ec_27_003480_4 and Ec_27_003480_3) or (Ec_12_000640_1) or (Ec_27_002090_1) or (Ec_20_000090_1 and Ec_13_004510_1 and Ec_12_008060_1 and Ec_25_000270_3 and Ec_13_004510_3 and Ec_00_010310_2 and Ec_13_004510_2 and Ec_13_004510_4 and Ec_00_010310_1 and Ec_25_000270_1) or (Ec_27_003480_2 and Ec_27_003480_1 and Ec_12_000640_1 and Ec_27_002090_1 and Ec_27_003480_4 and Ec_27_003480_3) or (Ec_12_007540_1) or (Ec_02_004580_1) or (Ec_12_000650_1) or (Ec_19_002030_1) or (Ec_27_003480_2 and Ec_27_003480_1 and Ec_12_000640_1 and Ec_27_003480_4 and Ec_27_003480_3) or (Ec_12_000600_1)
2. acetyl-CoA:[acyl-carrier-protein] S-acetyltransferase
   acetyl-CoA + a soluble [acyl-carrier protein] <-> CoA + an acetyl-[acp]  (cytosol)
   Genes: (Ec_18_000080_2 and Ec_18_000080_1) or (Ec_25_000140_2 and Ec_25_000140_1) or (Ec_28_003220_2 and Ec_28_003220_1) or (Ec_00_003350_1) or (Ec_11_000970_1)

tRNA splicing II
1. splicing endonuclease
   a polycistronic tRNA precursor -> a 5'-half-tRNA molecule with a 2',3'-cyclic phosphate end + a 3'-half-tRNA molecule with a 5'-OH end + a tRNA intron with a 2',3'-cyclic phosphate and a 5'-hydroxyl terminus  (cytosol)
   Genes: (Ec_27_000820_1) or (Ec_14_001840_2 and Ec_14_001840_1) or (Ec_27_003060_1) or (Ec_27_000820_1 and Ec_27_000820_3 and Ec_27_000820_2) or (Ec_18_001250_2) or (Ec_27_000820_1 and Ec_27_000820_3 and Ec_18_001250_2 and Ec_27_000820_2) or (Ec_27_002960_1) or (Ec_07_003920_2 and Ec_07_003920_1) or (Ec_13_004450_1 and Ec_01_003750_1)

fructose 2,6-bisphosphate biosynthesis
1. 3.1.3.46-RXN
   H2O + β-D-fructose 2,6-bisphosphate -> phosphate + β-D-fructofuranose 6-phosphate  (cytosol)
   Genes: (Ec_14_005870_1) or (Ec_14_004360_1) or (Ec_11_002480_1 and Ec_11_002480_2) or (Ec_08_006010_1) or (Ec_01_001230_1) or (Ec_11_002480_2) or (Ec_06_001760_1) or (Ec_07_005220_2 and Ec_07_005220_1) or (Ec_14_004360_1 and Ec_11_002480_1 and Ec_11_002480_2)
2. ATP:D-fructose-6-phosphate 2-phosphotransferase
   β-D-fructofuranose 6-phosphate + ATP -> H+ + β-D-fructose 2,6-bisphosphate + ADP  (cytosol)
   Genes: (Ec_14_004360_1) or (Ec_14_005870_1) or (Ec_11_002480_1 and Ec_11_002480_2) or (Ec_08_006010_1) or (Ec_07_005220_2 and Ec_07_005220_1) or (Ec_01_001230_1) or (Ec_11_002480_2) or (Ec_14_004360_1 and Ec_11_002480_1 and Ec_11_002480_2)

2-deoxy-D-glucose 6-phosphate degradation
1. 2-deoxyglucose-6-phosphatase
   H2O + 2-deoxy-D-glucose 6-phosphate -> 2-deoxy-D-glucose + phosphate  (cytosol)
   Genes: (Ec_13_001350_1 and Ec_13_001350_2) or (Ec_14_005660_1) or (Ec_06_007970_1)

D-myo-inositol-5-phosphate metabolism
1. 1-phosphatidyl-1D-myo-inositol-4,5-bisphosphate inositoltrisphosphohydrolase
   a 1-phosphatidyl-1D-myo-inositol 4,5-bisphosphate + H2O -> a 1,2-diacyl-sn-glycerol + D-myo-inositol (1,4,5)-trisphosphate + H+  (cytosol)
   Genes: (Ec_27_005750_1) or (Ec_20_002340_1) or (Ec_01_000220_1 and Ec_01_000220_2)
2. RXN-10958
   1-phosphatidyl-1D-myo-inositol 3,5-bisphosphate + H2O -> a 1-phosphatidyl-1D-myo-inositol 5-phosphate + phosphate  (cytosol)
   Genes: (Ec_05_002630_2 and Ec_05_002630_1) or (Ec_20_002280_1) or (Ec_20_000660_1) or (Ec_05_002630_3 and Ec_20_002280_2) or (Ec_24_002650_1) or (Ec_24_002770_1) or (Ec_13_000360_1) or (Ec_26_006130_1) or (Ec_26_006540_1) or (Ec_24_002760_1) or (Ec_11_006280_1) or (Ec_03_004420_1) or (Ec_05_002630_3) or (Ec_12_000980_1 and Ec_24_001910_1) or (Ec_02_001650_1 and Ec_02_001650_3 and Ec_02_001650_2) or (Ec_27_000910_1) or (Ec_13_000360_2)

protein N-glycosylation processing phase (plants and animals)
1. Glc3Man9NAc2 oligosaccharide glucosidase
   Glc3Man9(GlcNAc)2-[protein] + H2O -> Glc2Man9(GlcNAc)2-[protein] + β-D-glucopyranose  (cytosol)
   Genes: (Ec_27_001290_1 and Ec_27_001290_2) or (Ec_00_001370_1 and Ec_00_001370_3 and Ec_00_001370_2) or (Ec_28_002770_1)
2. endo-alpha-D-mannosidase
   GlcMan9(GlcNAc)2-[protein] + H2O -> Man8(GlcNAc)2-[protein] (isomer 8A1,2,3B1,2) + D-glucosyl-α(1→3)- α-D-mannose  (cytosol)
   Genes: (Ec_11_000270_1) or (Ec_14_001590_1) or (Ec_14_001590_1 and Ec_11_000270_1)

protein N-glycosylation processing phase (yeast)
1. Glc3Man9NAc2 oligosaccharide glucosidase
   Glc3Man9(GlcNAc)2-[protein] + H2O -> Glc2Man9(GlcNAc)2-[protein] + β-D-glucopyranose  (cytosol)
   Genes: (Ec_27_001290_1 and Ec_27_001290_2) or (Ec_00_001370_1 and Ec_00_001370_3 and Ec_00_001370_2) or (Ec_28_002770_1)

chitin degradation II (Vibrio)
1. (1->4)-2-acetamido-2-deoxy-beta-D-glucan glycanohydrolase
   chitin + H2O -> 2 a chitodextrin  (cytosol)
   Genes: (Ec_21_003260_1) or (Ec_07_007020_1) or (Ec_05_006850_1) or (Ec_06_005280_1)

chitin degradation III (Serratia)
1. (1->4)-2-acetamido-2-deoxy-beta-D-glucan glycanohydrolase
   chitin + H2O -> 2 a chitodextrin  (cytosol)
   Genes: (Ec_21_003260_1) or (Ec_07_007020_1) or (Ec_05_006850_1) or (Ec_06_005280_1)